One subsystem of Lactobacillus salivarius NIAS840 (Tjmoutinho/Lactobacillus), a genome-scale metabolic model of Ligilactobacillus salivarius NIAS840: 15 reactions and 19 genes.
The model file names no subsystems; reactions are grouped by the subsystem or pathway that their identifiers have in BiGG, VMH, KEGG or MetaCyc, so a group may be only a fragment of its pathway.

1. N-Acetylneuraminate pyruvate-lyase (N-acetyl-D-mannosamine-forming), EC 2.7.1.59, 4.1.3.3, 4.2.1.66
   Neu5Ac ⇌ Pyruvate + N-Acetyl-D-mannosamine  (cytosol)
   Genes: 1029822_._3_._peg_._1897 or 1029822_._3_._peg_._1897

2. ATP:N-acyl-D-mannosamine 6-phosphotransferase, EC 2.7.1.60
   ATP + N-Acetyl-D-mannosamine ⇌ ADP + H+ + N-Acetylmannosamine 6-phosphate  (cytosol)
   Genes: 1029822_._3_._peg_._1898

3. N-Acetyl-D-glucosamine 6-phosphate 2-epimerase, EC 5.1.3.9
   N-Acetyl-D-glucosamine 6-phosphate ⇌ N-Acetylmannosamine 6-phosphate  (cytosol)
   Genes: 1029822_._3_._peg_._1896

4. CDP-3,6-dideoxy-D-glucose 2-epimerase, EC 5.1.3.10
   CDPparatose ⇌ CDPtyvelose  (cytosol)
   Genes: 1029822_._3_._peg_._258

5. N-Acetyl-D-glucosamine-6-phosphate amidohydrolase, EC 3.5.1.25
   H2O + N-Acetyl-D-glucosamine 6-phosphate ⇌ Acetate + D-Glucosamine phosphate  (cytosol)
   Genes: 1029822_._3_._peg_._441

6. D-glucosamine-6-phosphate aminohydrolase (ketol isomerizing), EC 3.5.99.6
   H2O + D-Glucosamine phosphate → NH3 + D-fructose-6-phosphate  (cytosol)
   Genes: 1029822_._3_._peg_._440

7. D-Glucosamine 1-phosphate 1,6-phosphomutase, EC 5.4.2.10
   D-Glucosamine1-phosphate ⇌ D-Glucosamine phosphate  (cytosol)
   Genes: 1029822_._3_._peg_._1502 or 1029822_._3_._peg_._1534

8. UDP-N-acetylmuramate:NADP+ oxidoreductase, EC 1.1.1.158, 1.3.1.98
   NADP + UDP-MurNAc ⇌ NADPH + H+ + UDP-N-acetylglucosamine enolpyruvate  (cytosol)
   Genes: 1029822_._3_._peg_._1530

9. Phosphoenolpyruvate:UDP-N-acetyl-D-glucosamine 1-carboxyvinyl-transferase, EC 2.5.1.7
   UDP-N-acetylglucosamine + Phosphoenolpyruvate ⇌ Phosphate + UDP-N-acetylglucosamine enolpyruvate  (cytosol)
   Genes: 1029822_._3_._peg_._1002 or 1029822_._3_._peg_._7

10. Acetyl-CoA:D-glucosamine-1-phosphate N-acetyltransferase, EC 2.3.1.157
   Acetyl-CoA + D-Glucosamine1-phosphate → CoA + H+ + N-Acetyl-D-glucosamine1-phosphate  (cytosol)
   Genes: 1029822_._3_._peg_._36 and 1029822_._3_._peg_._36

11. UTP:N-acetyl-alpha-D-glucosamine-1-phosphate uridylyltransferase, EC 2.7.7.23
   UTP + N-Acetyl-D-glucosamine1-phosphate ⇌ PPi + UDP-N-acetylglucosamine  (cytosol)
   Genes: (1029822_._3_._peg_._36 and 1029822_._3_._peg_._36) or 1029822_._3_._peg_._276

12. UDP-N-acetyl-D-glucosamine 2-epimerase, EC 3.2.1.183, 5.1.3.14
   H2O + UDP-N-acetylglucosamine → UDP + N-Acetyl-D-mannosamine  (cytosol)
   Genes: 1029822_._3_._peg_._258

13. UDP-N-acetyl-D-glucosamine 4-epimerase, EC 5.1.3.2, 5.1.3.7
   UDP-N-acetylglucosamine ⇌ UDP-N-acetyl-D-galactosamine  (cytosol)
   Genes: 1029822_._3_._peg_._1324 or 1029822_._3_._peg_._1325 or 1029822_._3_._peg_._477 or 1029822_._3_._peg_._548 or 1029822_._3_._peg_._789

14. UDP-N-acetyl-D-glucosamine 2-epimerase, EC 5.1.3.14
   UDP-N-acetylglucosamine ⇌ UDP-N-acetyl-D-mannosamine  (cytosol)
   Genes: 1029822_._3_._peg_._258

15. ATP:D-galacturonate 1-phosphotransferase, EC 2.7.1.44
   ATP + D-Galacturonate ⇌ ADP + H+ + D-Galacturonate 1-phosphate  (cytosol)
   Genes: 1029822_._3_._peg_._1188

Genes: 1029822_._3_._peg_._1897, 1029822_._3_._peg_._258, 1029822_._3_._peg_._1324, 1029822_._3_._peg_._1325, 1029822_._3_._peg_._477, 1029822_._3_._peg_._548, 1029822_._3_._peg_._789, 1029822_._3_._peg_._441, 1029822_._3_._peg_._1898, 1029822_._3_._peg_._440, 1029822_._3_._peg_._1896, 1029822_._3_._peg_._1530, 1029822_._3_._peg_._1002, 1029822_._3_._peg_._7, 1029822_._3_._peg_._36, 1029822_._3_._peg_._1188, 1029822_._3_._peg_._1502, 1029822_._3_._peg_._1534, 1029822_._3_._peg_._276

Subsystem: Amino sugar and nucleotide sugar metabolism